One subsystem of EMBL GEMs Eubacterium siraeum DSM 15702, a genome-scale metabolic model of Eubacterium siraeum DSM 15702: 50 reactions and 2 genes.
The model file names no subsystems; reactions are grouped by the subsystem or pathway that their identifiers have in BiGG, VMH, KEGG or MetaCyc, so a group may be only a fragment of its pathway.

reaction | equation | compartment | EC | gene rule | PMID
LalaDgluMdapDala (pentapeptide) transport via diffusion (extracellular to periplasm) | L-alanine-D-glutamate-meso-2,6-diaminoheptanedioate-D-alanine [extracellular space] ⇌ L-alanine-D-glutamate-meso-2,6-diaminoheptanedioate-D-alanine [periplasm] | several | - | - | -
4-aminobutyrate transport via diffusion (extracellular to periplasm) | 4-Aminobutanoate [extracellular space] ⇌ 4-Aminobutanoate [periplasm] | several | - | - | -
Acetate transport via diffusion (extracellular to periplasm) | Acetate [extracellular space] ⇌ Acetate [periplasm] | several | - | WP_005356556.1 | -
GlcNAc-anhMurNAc transport via diffusion (extracellular to periplasm) | N-Acetyl-D-glucosamine(anhydrous)N-Acetylmuramic acid [extracellular space] ⇌ N-Acetyl-D-glucosamine(anhydrous)N-Acetylmuramic acid [periplasm] | several | - | - | -
Butyrate transport via diffusion (extracellular to periplasm) | Butyrate (n-C4:0) [extracellular space] ⇌ Butyrate (n-C4:0) [periplasm] | several | - | WP_005356556.1 | -
Calcium (Ca+2) transport via diffusion (extracellular to periplasm) | Calcium [extracellular space] ⇌ Calcium [periplasm] | several | 3.6.3.8 | WP_005356556.1 | -
Cadmium (Cd+2) transport via diffusion (extracellular to periplasm) | Cadmium [extracellular space] ⇌ Cadmium [periplasm] | several | - | WP_005356556.1 | -
Chloride (Cl-1) transport via diffusion (extracellular to periplasm) | Chloride [extracellular space] ⇌ Chloride [periplasm] | several | - | WP_005356556.1 | -
CO2 transport via diffusion (extracellular to periplasm) | CO2 [extracellular space] ⇌ CO2 [periplasm] | several | - | WP_005356556.1 | -
Cobalt (Co+2) transport via diffusion (extracellular to periplasm) | Co2+ [extracellular space] ⇌ Co2+ [periplasm] | several | - | WP_005356556.1 | -
Copper (Cu+2) transport via diffusion (extracellular to periplasm) | Cu2+ [extracellular space] ⇌ Cu2+ [periplasm] | several | - | WP_005356556.1 | -
D-Alanine transport via diffusion (extracellular to periplasm) | D-Alanine [extracellular space] ⇌ D-Alanine [periplasm] | several | - | - | -
D-arabinose transport via diffusion (extracellular to periplasm) | D Arabinose [extracellular space] ⇌ D Arabinose [periplasm] | several | - | WP_005355951.1 | -
Ethanol transport via diffusion (extracellular to periplasm) | Ethanol [extracellular space] ⇌ Ethanol [periplasm] | several | - | WP_005356556.1 | -
Iron (II) transport via diffusion (extracellular to periplasm) | Fe2+ [extracellular space] ⇌ Fe2+ [periplasm] | several | - | WP_005356556.1 | -
Iron (III) transport via diffusion (extracellular to periplasm) | Fe3+ [extracellular space] ⇌ Fe3+ [periplasm] | several | - | WP_005356556.1 | -
Formate transport via diffusion (extracellular to periplasm) | Formate [extracellular space] ⇌ Formate [periplasm] | several | - | WP_005356556.1 | -
D-fructose transport via diffusion (extracellular to periplasm) | D-Fructose [extracellular space] ⇌ D-Fructose [periplasm] | several | - | - | -
Glycerophoglycerol transport via diffusion (extracellular to periplasm) | Glycerophosphoglycerol [extracellular space] ⇌ Glycerophosphoglycerol [periplasm] | several | - | - | -
D-galactose transport via diffusion (extracellular to periplasm) | D-Galactose [extracellular space] ⇌ D-Galactose [periplasm] | several | - | - | -
Glucose transport via diffusion (extracellular to periplasm) | D-Glucose [extracellular space] ⇌ D-Glucose [periplasm] | several | - | - | -
D-glucuronat transport via diffusion (extracellular to periplasm) | D-Glucuronate [extracellular space] ⇌ D-Glucuronate [periplasm] | several | - | WP_005356556.1 | -
Glycerol transport via diffusion (extracellular to periplasm) | Glycerol [extracellular space] ⇌ Glycerol [periplasm] | several | - | WP_005356556.1 | -
H2O transport via diffusion (extracellular to periplasm) | H2O [extracellular space] ⇌ H2O [periplasm] | several | - | WP_005356556.1 (can also be spontaneous) | -
Hydrogen transport via diffusion (extracellular to periplasm) | H2 [extracellular space] ⇌ H2 [periplasm] | several | - | WP_005356556.1 | -
Proton transport via diffusion (extracellular to periplasm) | H+ [extracellular space] ⇌ H+ [periplasm] | several | - | WP_005356556.1 | -
Hypoxanthine transport via diffusion (extracellular to periplasm) | Hypoxanthine [extracellular space] ⇌ Hypoxanthine [periplasm] | several | - | WP_005356556.1 | -
L-isoleucine transport via diffusion (extracellular to periplasm) | L-Isoleucine [extracellular space] ⇌ L-Isoleucine [periplasm] | several | - | WP_005356556.1 | -
Potassium transport via diffusion (extracellular to periplasm) | Potassium [extracellular space] ⇌ Potassium [periplasm] | several | - | WP_005356556.1 | -
Lactose transport via diffusion (extracellular to periplasm) | Lactose [extracellular space] ⇌ Lactose [periplasm] | several | - | - | -
L-leucine transport via diffusion (extracellular to periplasm) | L-Leucine [extracellular space] ⇌ L-Leucine [periplasm] | several | - | WP_005356556.1 | -
Melibiose transport via diffusion (extracellular to periplasm) | Melibiose [extracellular space] ⇌ Melibiose [periplasm] | several | - | - | -
Methanol transport via diffusion (extracellular to periplasm) | Methanol [extracellular space] ⇌ Methanol [periplasm] | several | - | WP_005356556.1 | -
Magnesium (Mg+2) transport via diffusion (extracellular to periplasm) | Magnesium [extracellular space] ⇌ Magnesium [periplasm] | several | - | WP_005356556.1 | -
Manganese (Mn+2) transport via diffusion (extracellular to periplasm) | Mn2+ [extracellular space] ⇌ Mn2+ [periplasm] | several | - | WP_005356556.1 | -
Sodium transport via diffusion (extracellular to periplasm) | Sodium [extracellular space] ⇌ Sodium [periplasm] | several | - | WP_005356556.1 | -
Ammonia transport via diffusion (extracellular to periplasm) | Ammonium [extracellular space] ⇌ Ammonium [periplasm] | several | - | WP_005356556.1 (can also be spontaneous) | -
Nickel transport via diffusion (extracellular to periplasm) | Nickel [extracellular space] ⇌ Nickel [periplasm] | several | - | WP_005356556.1 | -
Nitrite transport via diffusion (extracellular to periplasm) | Nitrite [extracellular space] ⇌ Nitrite [periplasm] | several | - | WP_005356556.1 | -
Nitrate transport via diffusion (extracellular to periplasm) | Nitrate [extracellular space] ⇌ Nitrate [periplasm] | several | - | WP_005356556.1 | -
Phosphate transport via diffusion (extracellular to periplasm) | Phosphate [extracellular space] ⇌ Phosphate [periplasm] | several | - | WP_005356556.1 | -
Propionate transport via diffusion | Propionate (n-C3:0) [extracellular space] ⇌ Propionate (n-C3:0) [periplasm] | several | - | WP_005356556.1 | -
L-proline transport via diffusion (extracellular to periplasm) | L-Proline [extracellular space] ⇌ L-Proline [periplasm] | several | - | - | -
Pyridoxamine transport via diffusion (extracellular) | Pyridoxamine [extracellular space] ⇌ Pyridoxamine [periplasm] | several | - | - | -
Pyruvate transport via diffusion (extracellular to periplasm) | Pyruvate [extracellular space] ⇌ Pyruvate [periplasm] | several | - | WP_005356556.1 | -
Raffinose transport transport via diffusion extracellular to periplasm | Raffinose [extracellular space] ⇌ Raffinose [periplasm] | several | - | WP_005355951.1 | -
Sulfate transport via diffusion (extracellular to periplasm) | Sulfate [extracellular space] ⇌ Sulfate [periplasm] | several | - | WP_005356556.1 | -
L-valine transport via diffusion (extracellular to periplasm) | L-Valine [extracellular space] ⇌ L-Valine [periplasm] | several | - | WP_005356556.1 | -
L-xylulose transport via diffusion (extracellular to periplasm) | L-Xylulose [extracellular space] ⇌ L-Xylulose [periplasm] | several | - | - | -
Zinc (Zn+2) transport via diffusion (extracellular to periplasm) | Zinc [extracellular space] ⇌ Zinc [periplasm] | several | - | WP_005356556.1 | -

Genes: WP_005356556.1, WP_005355951.1

Subsystem: Transport, Outer Membrane Porin